A KEGG organism pathway
Organism: Yersinia pseudotuberculosis 1 (Prokaryotes > Bacteria > Enterobacteria > Yersinia)
Derived from the reference map by orthology, which does not show that the pathway is active here.

## Reaction sequence 1
1. L-Glutamate => gamma-L-Glutamyl-L-cysteine. ATP + L-Glutamate + L-Cysteine <=> ADP + Orthophosphate + gamma-L-Glutamyl-L-cysteine (R00894, EC 6.3.2.2). Catalysed by glutamate---cysteine ligase: gshA (BZ23_311).
2. gamma-L-Glutamyl-L-cysteine => Glutathione. ATP + gamma-L-Glutamyl-L-cysteine + Glycine <=> ADP + Orthophosphate + Glutathione (R00497, EC 6.3.2.3). Catalysed by glutathione synthase: gshB (BZ23_2772).

## Further reactions
- 5-Oxoproline => L-Glutamate. ATP + 5-Oxoproline + 2 H2O <=> ADP + Orthophosphate + L-Glutamate (R00251, EC 3.5.2.9). Catalysed by 5-oxoprolinase (ATP-hydrolysing) subunit A: BZ23_2493; 5-oxoprolinase (ATP-hydrolysing) subunit B: BZ23_2495; 5-oxoprolinase (ATP-hydrolysing) subunit C: BZ23_2494.
- NADPH + Glutathione disulfide => NADP+ + Glutathione. 2 Glutathione + NADP+ <=> Glutathione disulfide + NADPH + H+ (R00115, EC 1.8.1.7). Catalysed by glutathione reductase (NADPH): gor (BZ23_3444).
- Glutathione => Glutathione disulfide. Hydrogen peroxide + 2 Glutathione <=> Glutathione disulfide + 2 H2O (R00274, EC 1.11.1.9). Catalysed by glutathione peroxidase: BZ23_1906.
- Glutathione => Cys-Gly + L-Glutamate. Glutathione + H2O <=> Cys-Gly + L-Glutamate (R00494, EC 3.4.19.13). Catalysed by gamma-glutamyltranspeptidase / glutathione hydrolase: ggt (BZ23_445).
- Cys-Gly => Glycine + L-Cysteine. Cys-Gly + H2O <=> L-Cysteine + Glycine (R00899, EC 3.4.11.1, 3.4.11.2, 3.4.11.23, 3.4.13.-). Catalysed by leucyl aminopeptidase: pepA (BZ23_9); aminopeptidase N: pepN (BZ23_1051); dipeptidase D: pepD (BZ23_419); PepB aminopeptidase: pepB (BZ23_2436).
- Glutathione + L-Amino acid => (5-L-Glutamyl)-L-amino acid + Cys-Gly. Glutathione + L-Amino acid <=> Cys-Gly + (5-L-Glutamyl)-L-amino acid (R01262, EC 2.3.2.2). Catalysed by gamma-glutamyltranspeptidase / glutathione hydrolase: ggt.
- RX + Glutathione => R-S-Glutathione. RX + Glutathione <=> Halide + R-S-Glutathione (R03522, EC 2.5.1.18). Catalysed by glutathione S-transferase: gstB (BZ23_1850), BZ23_953.
- R-S-Glutathione => R-S-Cysteinylglycine + L-Glutamate. R-S-Glutathione + H2O <=> R-S-Cysteinylglycine + L-Glutamate (R03916, EC 2.3.2.2). Catalysed by gamma-glutamyltranspeptidase / glutathione hydrolase: ggt.
- R-S-Cysteinylglycine => S-Substituted L-cysteine + Glycine. R-S-Cysteinylglycine + H2O <=> S-Substituted L-cysteine + Glycine (R04951, EC 3.4.11.1, 3.4.11.2, 3.4.11.23, 3.4.13.-). Catalysed by leucyl aminopeptidase: pepA; aminopeptidase N: pepN; dipeptidase D: pepD; PepB aminopeptidase: pepB.
- Glutathione => Glutathione disulfide. 2 Glutathione + ROOH <=> Glutathione disulfide + H2O + ROH (R12578, EC 1.11.1.27). Catalysed by glutathione-dependent peroxiredoxin: BZ23_3737.
- NADP+ => NADPH. Isocitrate + NADP+ <=> 2-Oxoglutarate + CO2 + NADPH + H+ (R00267, EC 1.1.1.42). Catalysed by isocitrate dehydrogenase: icd (BZ23_2005).
- NADP+ => NADPH. 6-Phospho-D-gluconate + NADP+ <=> D-Ribulose 5-phosphate + CO2 + NADPH + H+ (R01528, EC 1.1.1.44). Catalysed by 6-phosphogluconate dehydrogenase: gnd (BZ23_1170).
- NADP+ => NADPH. beta-D-Glucose 6-phosphate + NADP+ <=> D-Glucono-1,5-lactone 6-phosphate + NADPH + H+ (R02736, EC 1.1.1.363, 1.1.1.49). Catalysed by glucose-6-phosphate 1-dehydrogenase: zwf (BZ23_1610).
- L-Ornithine => Putrescine. L-Ornithine <=> Putrescine + CO2 (R00670, EC 4.1.1.17). Catalysed by ornithine decarboxylase: BZ23_2797.
- Putrescine => Spermidine. S-Adenosylmethioninamine + Putrescine <=> 5'-Methylthioadenosine + Spermidine (R01920, EC 2.5.1.16). Catalysed by spermidine synthase: speE (BZ23_197).
- Cadaverine => Aminopropylcadaverine. S-Adenosylmethioninamine + Cadaverine <=> 5'-Methylthioadenosine + Aminopropylcadaverine (R08359, EC 2.5.1.16). Catalysed by spermidine synthase: speE.

Name of this pathway: Glutathione metabolism - Yersinia pseudotuberculosis 1
KEGG pathway ypc00480
Class: Metabolism > Metabolism of other amino acids

## Modules complete in this genome
- Glutathione biosynthesis, glutamate => glutathione (M00118)
